AGORA2 Escherichia coli P0302308 13: Ubiquinone and other terpenoid-quinone biosynthesis
Organism: Escherichia coli P0302308 13
28 reactions and 17 genes.

- 2-Octaprenyl-3-methyl-6-methoxy-1,4-benzoquinone + NADPH + O2 → H2O + NADP+ + 2-Octaprenyl-3-methyl-5-hydroxy-6-methoxy-1,4-benzoquinone in the cytosol. oxidoreductase (EC 1.14.13.-), encoded by 1116161.3.1074_16.peg.
- S-Adenosyl-L-methionine + 2-Octaprenyl-3-methyl-5-hydroxy-6-methoxy-1,4-benzoquinone ⇌ S-Adenosyl-L-homocysteine + Ubiquinone-8 in the cytosol. 3-demethylubiquinone-9 3-o-methyltransferase (EC 2.1.1.64), encoded by 1116161.3.2693_11.peg or 1116161.3.2693_11.peg.
- S-Adenosyl-L-homocysteine + Menaquinol 7 + NADP+ → 2-Demethylmenaquinone 7 + S-Adenosyl-L-methionine + NADPH in the cytosol. S-adenosylmethione,2-demthylmenaquinone methyltransferase (menaquinone 7), no gene assigned.
- 2-Demethylmenaquinone 7 + CO2 + NADH + Diphosphate → 1,4-Dihydroxy-2-naphthoate + all-trans-Heptaprenyl diphosphate + NAD+ in the cytosol. 1,4-dihydroxy-2-naphthoate polyprenyltransferase (EC 2.5.1.74), no gene assigned.
- 1,4-Dihydroxy-2-naphthoate + all-trans-Octaprenyl diphosphate → 2-Demethylmenaquinone 8 + CO2 + H+ + Diphosphate in the cytosol. 1,4-dihydroxy-2-naphthoate octaprenyltransferase, encoded by 1116161.3.4487.peg.
- 2-Demethylmenaquinone 8 + S-Adenosyl-L-methionine ⇌ S-Adenosyl-L-homocysteine + H+ + Menaquinone 8 in the cytosol. S-adenosylmethione:2-demthylmenaquinone methyltransferase (menaquinone 8), encoded by 1116161.3.4389.peg.
- 1,4-Dihydroxy-2-naphthoate + H+ + all-trans-Octaprenyl diphosphate → 2-Demethylmenaquinol 8 + CO2 + Diphosphate in the cytosol. 1,4-dihydroxy-2-naphthoate octaprenyltransferase (EC 2.5.1.74), no gene assigned.
- 2-Demethylmenaquinol 8 + S-Adenosyl-L-methionine → S-Adenosyl-L-homocysteine + H+ + Menaquinol 8 in the cytosol. S-adenosylmethione:2-demthylmenaquinole methyltransferase (menaquinone 8) (EC 2.1.1.163), no gene assigned.
- 2-Octaprenyl-3-methyl-5-hydroxy-6-methoxy-1,4-benzoquinol + S-Adenosyl-L-methionine → S-Adenosyl-L-homocysteine + H+ + Ubiquinol-8 in the cytosol. 3-Dimethylubiquinonol 3-methyltransferase (EC 2.1.1.64), no gene assigned.
- 2-Octaprenyl-6-hydroxyphenol + S-Adenosyl-L-methionine → 2-Octaprenyl-6-methoxyphenol + S-Adenosyl-L-homocysteine + H+ in the cytosol. 2-octaprenyl-6-hydroxyphenol methylase (EC 2.1.1.222, 2.1.1.64), encoded by 1116161.3.2693_11.peg or 1116161.3.2693_11.peg.
- 2-Octaprenyl-6-methoxyphenol + O2 → 2-Octaprenyl-6-methoxy-1,4-benzoquinone + H2O in the cytosol. 2-octaprenyl-6-methoxyphenol hydroxylase (EC 1.14.13.-), encoded by 1116161.3.3383.peg.
- 2-Octaprenyl-6-methoxyphenol + 2 ATP + 3 H2O + NAD+ → 2-Octaprenyl-6-methoxy-1,4-benzoquinol + 2 ADP + 3 H+ + NADH + 2 phosphate in the cytosol. 2-octaprenyl-6-methoxyphenol hydroxylase (anaerobic) (EC 1.14.13.-), no gene assigned.
- 2-Octaprenyl-6-methoxy-1,4-benzoquinol + S-Adenosyl-L-methionine → 2-Octaprenyl-3-methyl-6-methoxy- 1,4-benzoquinol + S-Adenosyl-L-homocysteine + H+ in the cytosol. 2-Octaprenyl-6-methoxy-benzoquinol methylase (EC 2.1.1.201), no gene assigned.
- 2-Octaprenyl-3-methyl-6-methoxy- 1,4-benzoquinol + 2 ATP + 3 H2O + NAD+ → 2-Octaprenyl-3-methyl-5-hydroxy-6-methoxy-1,4-benzoquinol + 2 ADP + 3 H+ + NADH + 2 phosphate in the cytosol. 2-Octaprenyl-3-methyl-6-methoxy-1,4-benzoquinol hydroxylase (anaerobic) (EC 1.14.13.-), no gene assigned.
- chorismate → 4-hydroxybenzoate + Pyruvate in the cytosol. Chorismate pyruvate lyase (EC 4.1.3.40), encoded by 1116161.3.4598_1.peg.
- 4-hydroxybenzoate + all-trans-Octaprenyl diphosphate → 3-Octaprenyl-4-hydroxybenzoate + Diphosphate in the cytosol. Hydroxybenzoate octaprenyltransferase (EC 2.5.1.39), encoded by 1116161.3.4599_4.peg.
- 3-Octaprenyl-4-hydroxybenzoate + H+ → 2-Octaprenylphenol + CO2 in the cytosol. Octaprenyl-hydroxybenzoate decarboxylase (EC 4.1.1.-), encoded by 1116161.3.4397_6.peg.
- 2-Octaprenylphenol + H+ + NADPH + O2 → 2-Octaprenyl-6-hydroxyphenol + H2O + NADP+ in the cytosol. R04987 (EC 1.14.13.-), encoded by 1116161.3.3382.peg.
- 2-Octaprenylphenol + 2 ATP + 3 H2O + NAD+ → 2-Octaprenyl-6-hydroxyphenol + 2 ADP + 3 H+ + NADH + 2 phosphate in the cytosol. 2-Octaprenylphenol hydroxylase (anaerobic), no gene assigned.
- 2-Oxoglutarate + H+ + Isochorismate ⇌ 2-Succinyl-6-hydroxy-2,4-cyclohexadiene-1-carboxylate + CO2 + Pyruvate in the cytosol. 2 succinyl 6 hydroxy 2 4 cyclohexadiene 1 carboxylate synthase (EC 4.2.99.20, 2.2.1.9), no gene assigned.
- 2-Succinyl-6-hydroxy-2,4-cyclohexadiene-1-carboxylate → H2O + o-Succinylbenzoate in the cytosol. O-succinylbenzoate-CoA synthase (EC 4.2.1.-), encoded by 1116161.3.2721.peg.
- ATP + CoA + o-Succinylbenzoate → AMP + Diphosphate + O-Succinylbenzoyl-CoA in the cytosol. o-succinylbenzoate-CoA ligase (EC 6.2.1.26), encoded by 1116161.3.2720.peg.
- H+ + O-Succinylbenzoyl-CoA → 1,4-Dihydroxy-2-naphthoyl-CoA + H2O in the cytosol. 1,4-dihydroxy-2-naphthoyl-CoA synthase, encoded by ECP030230813_RS14220.
- 1,4-Dihydroxy-2-naphthoyl-CoA + H2O → CoA + 1,4-Dihydroxy-2-naphthoate + H+ in the cytosol. 1,4-dihydroxy-2-naphthoyl-CoA hydrolase, encoded by 1116161.3.2132.peg.
- O-Succinylbenzoyl-CoA → CoA + 1,4-Dihydroxy-2-naphthoate in the cytosol. naphthoate synthase (EC 4.1.3.36), encoded by 1116161.3.2722.peg.
- chorismate ⇌ Isochorismate in the cytosol. isochorismate synthase (EC 5.4.99.6), encoded by 1116161.3.2725.peg.
- 2-Oxoglutarate + H+ + Isochorismate → 2-Succinyl-5-enolpyruvyl-6-hydroxy-3-cyclohexene-1-carboxylate + CO2 in the cytosol. 2-succinyl-5-enolpyruvyl-6-hydroxy-3-cyclohexene-1-carboxylic-acid synthase (EC 2.2.1.9), encoded by 1116161.3.2724.peg.
- 2-Succinyl-5-enolpyruvyl-6-hydroxy-3-cyclohexene-1-carboxylate → 2-Succinyl-6-hydroxy-2,4-cyclohexadiene-1-carboxylate + Pyruvate in the cytosol. 2-succinyl-6-hydroxy-2,4-cyclohexadiene-1-carboxylate synthase (EC 4.2.99.20), encoded by 1116161.3.2723.peg.